# Uracil Degradation III (SMP0471932)

Organism: Pseudomonas nitroreducens HBP1
Category: Metabolite Pathway / Metabolic
Propagated by homology from SMP0002040

## Description
Uracil is a pyrimidine nucleobase found in RNA, and can be used as a source of nitrogen for E. coli. There are at least three pathways through which uracil is degraded. This one begins with uracil, which originates from purine degradation. The putative monooxygenase enzyme rutA catalyzes the breakdown of uracil into peroxyaminoacrylate, using FMNH2 as a cofactor. Peroxyaminoacrylate is then broken down into both carbamic acid and 3-aminoacrylate following the addition of a water molecule by the putative isochorismatase family protein rutB. Carbamic acid can then spontaneously, with the addition of a hydrogen ion, split into an ammonium ion and a molecule of carbon dioxide. 3-aminoacrylate, on the other hand, is catalyzed by the UPF0076 protein rutC to form 2-aminoacrylic acid. This compound enters into a reaction catalyzed by protein rutD, which adds a water molecule and hydrogen ion and forms malonic semialdehyde with ammonium being a byproduct. Finally, the putative NADH dehydrogenase/NAD(P)H nitroreductase rutE complex converts malonic semialdehyde into hydroxypropionic acid, which is then used to form other necessary chemicals. The ammonium ions produced will be the important source of nitrogen for the bacteria.